# Tryptophan Metabolism (PW684953)

Organism: Desulfovibrio sp. 3_1_syn3
Category: Metabolic
Propagated by homology from PW000815

## Summary
The biosynthesis of L-tryptophan begins with L-glutamine interacting with a chorismate through a anthranilate synthase which results in a L-glutamic acid, a pyruvic acid, a hydrogen ion and a 2-aminobenzoic acid. The aminobenzoic acid interacts with a phosphoribosyl pyrophosphate through an anthranilate synthase component II resulting in a pyrophosphate and a N-(5-phosphoribosyl)-anthranilate. The latter compound is then metabolized by an indole-3-glycerol phosphate synthase / phosphoribosylanthranilate isomerase resulting in a 1-(o-carboxyphenylamino)-1-deoxyribulose 5'-phosphate. This compound then interacts with a hydrogen ion through a indole-3-glycerol phosphate synthase / phosphoribosylanthranilate isomerase resulting in the release of carbon dioxide, a water molecule and a (1S,2R)-1-C-(indol-3-yl)glycerol 3-phosphate. The latter compound then interacts with a D-glyceraldehyde 3-phosphate and an Indole. The indole interacts with an L-serine through a tryptophan synthase, β subunit dimer resulting in a water molecule and an L-tryptophan. The metabolism of L-tryptophan starts with L-tryptophan being dehydrogenated by a tryptophanase / L-cysteine desulfhydrase resulting in the release of a hydrogen ion, an Indole and a 2-aminoacrylic acid. The latter compound is isomerized into a 2-iminopropanoate. This compound then interacts with a water molecule and a hydrogen ion spontaneously resulting in the release of an Ammonium and a pyruvic acid. The pyruvic acid then interacts with a coenzyme A through a NAD driven pyruvate dehydrogenase complex resulting in the release of a NADH, a carbon dioxide and an Acetyl-CoA